Pentose phosphate pathway in Actinomyces turicensis ACS 279 V Col4
Subsystem of EMBL GEMs Actinomyces turicensis ACS 279 V Col4, a genome-scale metabolic model of Actinomyces turicensis ACS 279 V Col4. It holds 8 reactions and 9 genes.
The model file names no subsystems; reactions are grouped by the subsystem or pathway that their identifiers have in BiGG, VMH, KEGG or MetaCyc, so a group may be only a fragment of its pathway.

- 6-Phospho-D-gluconate + NADP+ -> CO2 + NADPH + D-Ribulose 5-phosphate in the cytosol. Phosphogluconate dehydrogenase (EC 1.1.1.44), encoded by WP_006680431.1.
- D-Ribulose 5-phosphate <-> D-Xylulose 5-phosphate in the cytosol. Ribulose 5-phosphate 3-epimerase (EC 5.1.3.1), encoded by WP_006681007.1.
- Alpha-D-Ribose 5-phosphate + D-Xylulose 5-phosphate <-> Glyceraldehyde 3-phosphate + Sedoheptulose 7-phosphate in the cytosol. Transketolase (EC 2.2.1.1), encoded by WP_006681040.1.
- Glyceraldehyde 3-phosphate + Sedoheptulose 7-phosphate <-> D-Erythrose 4-phosphate + D-Fructose 6-phosphate in the cytosol. Transaldolase (EC 2.2.1.2), encoded by WP_040318656.1 or WP_050998820.1.
- Sedoheptulose 1,7-bisphosphate <-> Dihydroxyacetone phosphate + D-Erythrose 4-phosphate in the cytosol. Sedoheptulose 1,7-bisphosphate D-glyceraldehyde-3-phosphate-lyase (EC 4.1.2.13), no gene assigned.
- D-Erythrose 4-phosphate + D-Xylulose 5-phosphate <-> D-Fructose 6-phosphate + Glyceraldehyde 3-phosphate in the cytosol. Transketolase (EC 2.2.1.1), encoded by WP_006681040.1.
- ATP + Sedoheptulose 7-phosphate -> ADP + H+ + Sedoheptulose 1,7-bisphosphate in the cytosol. Phosphofructokinase (s7p) (EC 2.7.1.11), encoded by WP_006681427.1.
- Alpha-D-Ribose 5-phosphate <-> D-Ribulose 5-phosphate in the cytosol. Ribose-5-phosphate isomerase (EC 5.3.1.6), encoded by WP_006680577.1 or WP_006681423.1 or WP_006681762.1.